Aminoacyl-tRNA biosynthesis - Pseudoalteromonas sp. MM1
KEGG pathway psmm00970
Organism: Pseudoalteromonas sp. MM1 (Prokaryotes > Bacteria > other Gammaproteobacteria > Pseudoalteromonas)
Genes are placed on KEGG's reference pathway by orthology. The organism may not use every step.
Class: Genetic Information Processing > Translation

## Reactions
L-Tyrosine => L-Tyrosyl-tRNA(Tyr). ATP + L-Tyrosine + tRNA(Tyr) <=> AMP + Diphosphate + L-Tyrosyl-tRNA(Tyr) (R02918, EC 6.1.1.1). Catalysed by tyrosyl-tRNA synthetase: tyrS2 (PspMM1_06470), tyrS1 (PspMM1_07260).
L-Alanine => L-Alanyl-tRNA. ATP + L-Alanine + tRNA(Ala) <=> AMP + Diphosphate + L-Alanyl-tRNA (R03038, EC 6.1.1.7). Catalysed by alanyl-tRNA synthetase: alaS (PspMM1_06350).
L-Arginine => L-Arginyl-tRNA(Arg). ATP + L-Arginine + tRNA(Arg) <=> AMP + Diphosphate + L-Arginyl-tRNA(Arg) (R03646, EC 6.1.1.19). Catalysed by arginyl-tRNA synthetase: argS (PspMM1_24880).
L-Asparagine => L-Asparaginyl-tRNA(Asn). ATP + L-Asparagine + tRNA(Asn) <=> AMP + Diphosphate + L-Asparaginyl-tRNA(Asn) (R03648, EC 6.1.1.22). Catalysed by asparaginyl-tRNA synthetase: asnS (PspMM1_16680).
L-Cysteine => L-Cysteinyl-tRNA(Cys). ATP + L-Cysteine + tRNA(Cys) <=> AMP + Diphosphate + L-Cysteinyl-tRNA(Cys) (R03650, EC 6.1.1.16). Catalysed by cysteinyl-tRNA synthetase: cysS (PspMM1_22340).
L-Glutamine => Glutaminyl-tRNA. ATP + L-Glutamine + tRNA(Gln) <=> AMP + Diphosphate + Glutaminyl-tRNA (R03652, EC 6.1.1.18). Catalysed by glutaminyl-tRNA synthetase: glnS (PspMM1_16960).
Glycine => Glycyl-tRNA(Gly). ATP + Glycine + tRNA(Gly) <=> AMP + Diphosphate + Glycyl-tRNA(Gly) (R03654, EC 6.1.1.14). Catalysed by glycyl-tRNA synthetase alpha chain: glyQ (PspMM1_00050); glycyl-tRNA synthetase beta chain: glyS (PspMM1_00060).
L-Histidine => L-Histidyl-tRNA(His). ATP + L-Histidine + tRNA(His) <=> AMP + Diphosphate + L-Histidyl-tRNA(His) (R03655, EC 6.1.1.21). Catalysed by histidyl-tRNA synthetase: hisS (PspMM1_32900).
L-Isoleucine => L-Isoleucyl-tRNA(Ile). ATP + L-Isoleucine + tRNA(Ile) <=> AMP + Diphosphate + L-Isoleucyl-tRNA(Ile) (R03656, EC 6.1.1.5). Catalysed by isoleucyl-tRNA synthetase: ileS (PspMM1_22750).
L-Leucine => L-Leucyl-tRNA. ATP + L-Leucine + tRNA(Leu) <=> AMP + Diphosphate + L-Leucyl-tRNA (R03657, EC 6.1.1.4). Catalysed by leucyl-tRNA synthetase: leuS (PspMM1_11140).
L-Lysine => L-Lysyl-tRNA. ATP + L-Lysine + tRNA(Lys) <=> AMP + Diphosphate + L-Lysyl-tRNA (R03658, EC 6.1.1.6). Catalysed by lysyl-tRNA synthetase, class II: lysS (PspMM1_06160).
L-Methionine => L-Methionyl-tRNA. ATP + L-Methionine + tRNA(Met) <=> AMP + Diphosphate + L-Methionyl-tRNA (R03659, EC 6.1.1.10). Catalysed by methionyl-tRNA synthetase: metG (PspMM1_14000).
L-Methionyl-tRNA + 10-Formyltetrahydrofolate <=> Tetrahydrofolate + N-Formylmethionyl-tRNA (R03940, EC 2.1.2.9). Catalysed by methionyl-tRNA formyltransferase: fmt (PspMM1_00220).
L-Phenylalanine => L-Phenylalanyl-tRNA(Phe). ATP + L-Phenylalanine + tRNA(Phe) <=> AMP + Diphosphate + L-Phenylalanyl-tRNA(Phe) (R03660, EC 6.1.1.20). Catalysed by phenylalanyl-tRNA synthetase alpha chain: pheS (PspMM1_12280); phenylalanyl-tRNA synthetase beta chain: pheT (PspMM1_12290).
L-Proline => L-Prolyl-tRNA(Pro). ATP + L-Proline + tRNA(Pro) <=> AMP + Diphosphate + L-Prolyl-tRNA(Pro) (R03661, EC 6.1.1.15). Catalysed by prolyl-tRNA synthetase: proS (PspMM1_16760).
L-Serine => L-Seryl-tRNA(Ser). ATP + L-Serine + tRNA(Ser) <=> AMP + Diphosphate + L-Seryl-tRNA(Ser) (R03662, EC 6.1.1.11). Catalysed by seryl-tRNA synthetase: serS (PspMM1_17710).
L-Threonine => L-Threonyl-tRNA(Thr). ATP + L-Threonine + tRNA(Thr) <=> AMP + Diphosphate + L-Threonyl-tRNA(Thr) (R03663, EC 6.1.1.3). Catalysed by threonyl-tRNA synthetase: thrS (PspMM1_14820).
L-Tryptophan => L-Tryptophanyl-tRNA(Trp). ATP + L-Tryptophan + tRNA(Trp) <=> AMP + Diphosphate + L-Tryptophanyl-tRNA(Trp) (R03664, EC 6.1.1.2). Catalysed by tryptophanyl-tRNA synthetase: trpS-2 (PspMM1_03360).
L-Valine => L-Valyl-tRNA(Val). ATP + L-Valine + tRNA(Val) <=> AMP + Diphosphate + L-Valyl-tRNA(Val) (R03665, EC 6.1.1.9). Catalysed by valyl-tRNA synthetase: valS (PspMM1_06850).
L-Aspartate => L-Aspartyl-tRNA(Asp). tRNA(Asp) + L-Aspartate + ATP <=> L-Aspartyl-tRNA(Asp) + Diphosphate + AMP (R05577, EC 6.1.1.12). Catalysed by aspartyl-tRNA synthetase: aspS (PspMM1_11980).
L-Glutamate => L-Glutamyl-tRNA(Glu). tRNA(Glu) + L-Glutamate + ATP <=> L-Glutamyl-tRNA(Glu) + Diphosphate + AMP (R05578, EC 6.1.1.17). Catalysed by glutamyl-tRNA synthetase: gltX (PspMM1_25110).
L-Serine => L-Seryl-tRNA(Sec). ATP + L-Serine + tRNA(Sec) <=> AMP + Diphosphate + L-Seryl-tRNA(Sec) (R08218, EC 6.1.1.11). Catalysed by seryl-tRNA synthetase: serS.

## Other genes on the map
PspMM1_t00020: tRNA-Ala [K14218]
PspMM1_t00710: tRNA-Ala [K14218]
PspMM1_t00970: tRNA-Ala [K14218]
PspMM1_t00980: tRNA-Ala [K14218]
PspMM1_t00140: tRNA-Arg [K14219]
PspMM1_t00150: tRNA-Arg [K14219]
PspMM1_t00160: tRNA-Arg [K14219]
PspMM1_t00170: tRNA-Arg [K14219]
PspMM1_t00230: tRNA-Arg [K14219]
PspMM1_t00920: tRNA-Arg [K14219]
PspMM1_t00940: tRNA-Arg [K14219]
PspMM1_t00600: tRNA-Asn [K14220]
PspMM1_t00610: tRNA-Asn [K14220]
PspMM1_t00620: tRNA-Asn [K14220]
PspMM1_t00630: tRNA-Asn [K14220]
PspMM1_t00270: tRNA-Asp [K14221]
PspMM1_t00280: tRNA-Asp [K14221]
PspMM1_t00290: tRNA-Asp [K14221]
PspMM1_t00300: tRNA-Asp [K14221]
PspMM1_t00310: tRNA-Asp [K14221]
PspMM1_t00320: tRNA-Asp [K14221]
PspMM1_t00330: tRNA-Asp [K14221]
PspMM1_t00350: tRNA-Cys [K14222]
PspMM1_t00400: tRNA-Cys [K14222]
PspMM1_t00810: tRNA-Gln [K14223]
PspMM1_t00840: tRNA-Gln [K14223]
PspMM1_t00860: tRNA-Gln [K14223]
PspMM1_t00880: tRNA-Gln [K14223]
PspMM1_t00640: tRNA-Glu [K14224]
PspMM1_t00650: tRNA-Glu [K14224]
PspMM1_t00660: tRNA-Glu [K14224]
PspMM1_t00670: tRNA-Glu [K14224]
PspMM1_t00680: tRNA-Glu [K14224]
PspMM1_t00690: tRNA-Glu [K14224]
PspMM1_t00700: tRNA-Glu [K14224]
PspMM1_t00100: tRNA-Gly [K14225]
PspMM1_t00110: tRNA-Gly [K14225]
PspMM1_t00120: tRNA-Gly [K14225]
PspMM1_t00340: tRNA-Gly [K14225]
PspMM1_t00370: tRNA-Gly [K14225]
PspMM1_t00390: tRNA-Gly [K14225]
PspMM1_t01010: tRNA-Gly [K14225]
PspMM1_t00090: tRNA-His [K14226]
PspMM1_t00910: tRNA-His [K14226]
PspMM1_t00010: tRNA-Ile [K14227]
PspMM1_t00990: tRNA-Ile [K14227]
PspMM1_t00240: tRNA-Leu [K14228]
PspMM1_t00250: tRNA-Leu [K14228]
PspMM1_t00360: tRNA-Leu [K14228]
PspMM1_t00380: tRNA-Leu [K14228]
PspMM1_t00410: tRNA-Leu [K14228]
PspMM1_t00800: tRNA-Leu [K14228]
PspMM1_t00830: tRNA-Leu [K14228]
PspMM1_t00850: tRNA-Leu [K14228]
PspMM1_t00870: tRNA-Leu [K14228]
PspMM1_t00430: tRNA-Lys [K14229]
PspMM1_t00440: tRNA-Lys [K14229]
PspMM1_t00450: tRNA-Lys [K14229]
PspMM1_t00460: tRNA-Lys [K14229]
PspMM1_t00470: tRNA-Lys [K14229]
PspMM1_t00480: tRNA-Lys [K14229]
PspMM1_t00490: tRNA-Lys [K14229]
PspMM1_t00500: tRNA-Lys [K14229]
PspMM1_t00050: tRNA-Met [K14230]
PspMM1_t00060: tRNA-Met [K14230]
PspMM1_t00070: tRNA-Met [K14230]
PspMM1_t00260: tRNA-Met [K14230]
PspMM1_t00790: tRNA-Met [K14230]
PspMM1_t00820: tRNA-Met [K14230]
PspMM1_t00960: tRNA-Met [K14230]
PspMM1_t00180: tRNA-Phe [K14231]
PspMM1_t00200: tRNA-Phe [K14231]
PspMM1_t00220: tRNA-Phe [K14231]
PspMM1_t00420: tRNA-Pro [K14232]
PspMM1_t00890: tRNA-Pro [K14232]
PspMM1_t00900: tRNA-Pro [K14232]
PspMM1_t00930: tRNA-Pro [K14232]
PspMM1_t00030: tRNA-Ser [K14233]
PspMM1_t00040: tRNA-Ser [K14233]
PspMM1_t00130: tRNA-Ser [K14233]
PspMM1_t00510: tRNA-Ser [K14233]
PspMM1_t00520: tRNA-Ser [K14233]
PspMM1_t00530: tRNA-Ser [K14233]
PspMM1_t00540: tRNA-Ser [K14233]
PspMM1_t00190: tRNA-Thr [K14234]
PspMM1_t00210: tRNA-Thr [K14234]
PspMM1_t01000: tRNA-Thr [K14234]
PspMM1_t01030: tRNA-Thr [K14234]
PspMM1_t00080: tRNA-Trp [K14235]
PspMM1_t00950: tRNA-Trp [K14235]
PspMM1_t00580: tRNA-Tyr [K14236]
PspMM1_t00590: tRNA-Tyr [K14236]
PspMM1_t01020: tRNA-Tyr [K14236]
PspMM1_t00550: tRNA-Val [K14237]
PspMM1_t00560: tRNA-Val [K14237]
PspMM1_t00720: tRNA-Val [K14237]
PspMM1_t00730: tRNA-Val [K14237]
PspMM1_t00740: tRNA-Val [K14237]
PspMM1_t00750: tRNA-Val [K14237]
PspMM1_t00760: tRNA-Val [K14237]
PspMM1_t00770: tRNA-Val [K14237]
PspMM1_t00780: tRNA-Val [K14237]
